Iron uptake and metabolism in an organism or community that the file does not name
Subsystem of SRR9220767.asm1 (Gibbons-Lab/2021_microbiome_course_data), a genome-scale metabolic model of an organism or community that the file does not name. It holds 8 reactions and 5 genes.
The model file names no subsystems; reactions are grouped by the subsystem or pathway that their identifiers have in BiGG, VMH, KEGG or MetaCyc, so a group may be only a fragment of its pathway.

- Carboxymycobactin T (R=8 carbon, final carbon is carboxyl group) [cytosol] + H+ [periplasm] => Carboxymycobactin T (R=8 carbon, final carbon is carboxyl group) [periplasm] + H+ [cytosol]. Carboxymycobactin secretion  to periplasm, no gene assigned.
- Carboxymycobactin T (R=8 carbon, final carbon is carboxyl group) [periplasm] + H+ [periplasm] => Carboxymycobactin T (R=8 carbon, final carbon is carboxyl group) [extracellular space] + H+ [cytosol]. Carboxymycobactin secretion  to extracellular, no gene assigned.
- ATP [cytosol] + Fe(III)dicitrate [periplasm] + H2O [cytosol] => ADP [cytosol] + Fe(III)dicitrate [cytosol] + H+ [cytosol] + Phosphate [cytosol]. Iron transport from ferric dicitrate via ABC system  periplasm, encoded by k141_55_20 or (k141_20_143 and k141_20_145) or (k141_20_144 and k141_20_145).
- 2 Citrate + Iron (Fe3+) <=> Fe(III)dicitrate in the cytosol. Ferric dicitrate chelation, spontaneous (no gene).
- Ferrypyoverdine P putida KT2440 specific [extracellular space] + H+ [periplasm] => Ferrypyoverdine P putida KT2440 specific [periplasm] + H+ [cytosol]. Ferrypioverdine  Pputida specific  Ton dependent transport, no gene assigned.
- 2 Ferrypyoverdine P putida KT2440 specific + Reduced pyrroloquinoline-quinone <=> 2 Fe2+ + 2 H+ + Pyrroloquinoline-quinone + 2 Pyoverdine P putida specific in the periplasm. Ferrypyoverdine  dissociation reduction  Pputida specific, no gene assigned.
- ATP [cytosol] + H2O [cytosol] + Pyoverdine P putida specific [periplasm] => ADP [cytosol] + H+ [cytosol] + Phosphate [cytosol] + Pyoverdine P putida specific [extracellular space]. Pyoverdine export system, encoded by k141_48_121.
- Iron (Fe3+) + Pyoverdine P putida specific <=> Ferrypyoverdine P putida KT2440 specific in the extracellular space. Ferripyoverdine complex formation  P putida KT2440 specific, spontaneous (no gene).

Genes: k141_55_20, k141_20_143, k141_20_145, k141_20_144, k141_48_121